A KEGG organism pathway
Organism: Jeotgalibacillus sp. 10bf12
Projected from a reference pathway through KEGG orthologs, so not all of it need apply to this organism.
Only part of this genome's gene assignments is listed here.

## Reactions
2-Oxoglutarate => Succinyl-CoA. 2-Oxoglutarate + CoA + NAD+ <=> Succinyl-CoA + CO2 + NADH + H+ (R08549, EC 1.2.1.105). Catalysed by dihydrolipoyl dehydrogenase: lpdA (DH10bf12_11220), lpdA (DH10bf12_13930).
2-Oxoadipate => Glutaryl-CoA. 2-Oxoadipate + CoA + NAD+ <=> Glutaryl-CoA + CO2 + NADH + H+ (R01933, EC 1.2.1.-). Catalysed by dihydrolipoyl dehydrogenase: lpdA.
Pyruvate => Acetyl-CoA. Pyruvate + CoA + NAD+ <=> Acetyl-CoA + CO2 + NADH + H+ (R00209, EC 1.2.1.104). Catalysed by dihydrolipoyl dehydrogenase: lpdA.
3-Methyl-2-oxobutanoic acid => 2-Methylpropanoyl-CoA. 3-Methyl-2-oxobutanoic acid + CoA + NAD+ <=> 2-Methylpropanoyl-CoA + CO2 + NADH + H+ (R01210, EC 1.2.1.25). Catalysed by dihydrolipoyl dehydrogenase: lpdA.
(S)-3-Methyl-2-oxopentanoic acid => (S)-2-Methylbutanoyl-CoA. (S)-3-Methyl-2-oxopentanoic acid + CoA + NAD+ <=> (S)-2-Methylbutanoyl-CoA + CO2 + NADH + H+ (R03171, EC 1.2.1.25). Catalysed by dihydrolipoyl dehydrogenase: lpdA.
4-Methyl-2-oxopentanoate => 3-Methylbutanoyl-CoA. 4-Methyl-2-oxopentanoate + CoA + NAD+ <=> 3-Methylbutanoyl-CoA + CO2 + NADH + H+ (R01651, EC 1.2.1.25). Catalysed by dihydrolipoyl dehydrogenase: lpdA.

The pathway described above: 2-Oxocarboxylic acid metabolism - Jeotgalibacillus sp. 10bf12
KEGG pathway jeb01210
Class: Pathway map
